Mycolic acid biosynthesis - Anaeromyxobacter dehalogenans 2CP-C
KEGG pathway ade00074
Organism: Anaeromyxobacter dehalogenans 2CP-C (Prokaryotes > Bacteria > Myxococcota > Anaeromyxobacter)
Derived from the reference map by orthology, which does not show that the pathway is active here.
Class: Metabolism > Lipid metabolism

Reactions:
- Malonyl-CoA + Acyl-carrier protein => Malonyl-[acyl-carrier protein]. Malonyl-CoA + Acyl-carrier protein <=> CoA + Malonyl-[acyl-carrier protein] (R01626, EC 2.3.1.39). Catalysed by [acyl-carrier-protein] S-malonyltransferase: Adeh_2749.
- Apo-[acyl-carrier protein] => Acyl-carrier protein. CoA + Apo-[acyl-carrier protein] <=> Adenosine 3',5'-bisphosphate + Acyl-carrier protein (R01625, EC 2.7.8.7). Catalysed by holo-[acyl-carrier protein] synthase: Adeh_1501.

Other genes on the map:
- Adeh_0388: hypothetical protein [K02078]
- Adeh_2747: acyl carrier protein [K02078]
